Benzoate degradation in Acinetobacter baumannii NIPH 80
Subsystem of AGORA2 Acinetobacter baumannii NIPH 80, a genome-scale metabolic model of Acinetobacter baumannii NIPH 80, version 2.01. It holds 8 reactions and 12 genes.

- Protocatechuate + O2 => 3-Carboxy-cis,cis-muconate + 2 H+ in the cytosol. protocatechuate 3,4-dioxygenase (EC 1.13.11.3), encoded by F913_RS15310 or F913_RS15305.
- 2-Carboxy-2,5-dihydro-5-oxofuran-2-acetate <=> 3-Carboxy-cis,cis-muconate + H+ in the cytosol. 2-Carboxy-2,5-dihydro-5-oxofuran-2-acetate lyase (decyclizing) (EC 5.5.1.2), encoded by F913_RS15285.
- CoA + 3-Oxoadipyl-CoA => Acetyl-CoA + Succinyl-CoA in the cytosol. 3-oxoadipyl-CoA thiolase (EC 2.3.1.174), no gene assigned.
- benzoate + H+ + NADH + O2 => cis-1,2-dihydroxycyclohexa-3,5-diene-1-carboxylate + NAD+ in the cytosol. benzoate 1,2-dioxygenase (EC 1.14.12.10), encoded by (F913_RS15955 or F913_RS18785) or (F913_RS15425 or F913_RS18780).
- cis-1,2-dihydroxycyclohexa-3,5-diene-1-carboxylate + NAD+ => Catechol + CO2 + H+ + NADH in the cytosol. 1,2-dihydrodihydroxybenzoate dehydrogenase (EC 1.3.1.25), encoded by F913_RS18795.
- benzoate + H+ + NADPH + O2 => cis-1,2-dihydroxycyclohexa-3,5-diene-1-carboxylate + NADP+ in the cytosol. Benzoate 1,2-dioxygenase, NADP (EC 1.14.12.10), encoded by (F913_RS15955 or F913_RS18785) or (F913_RS18780 or F913_RS15425).
- 2-Carboxy-2,5-dihydro-5-oxofuran-2-acetate + H+ => 5-Oxo-4,5-dihydrofuran-2-acetate + CO2 in the cytosol. 4-carboxymuconolactone decarboxylase (EC 4.1.1.44), encoded by F913_RS15300 or F913_RS12580 or F913_RS18030.
- 5-Oxo-4,5-dihydrofuran-2-acetate + H2O => 3-Oxoadipate + H+ in the cytosol. 3-oxoadipate enol-lactone hydrolase (EC 3.1.1.24), encoded by F913_RS15290.

Genes: F913_RS15310, F913_RS15305, F913_RS15955, F913_RS18785, F913_RS15425, F913_RS18780, F913_RS18795, F913_RS15300, F913_RS12580, F913_RS18030, F913_RS15290, F913_RS15285